One subsystem of GCA_900537995.1 (dienerlab/2026_strain_course), a genome-scale metabolic model of an organism or community that the file does not name: 40 reactions and 7 genes.

1. Butyryl-[acyl-carrier protein]:malonyl-CoA C-acyltransferase(decarboxylating, oxoacyl- and enoyl-reducing), EC 1.3.1.9
   H+ + NADH + But-2-enoyl-[acyl-carrier protein] => NAD + Butyryl-ACP  (cytosol)
   Genes: LR027880_1_310
   KEGG R04429; MetaNetX MNXR108883

2. butyryl-[acyl-carrier protein]:malonyl-[acyl-carrier-protein] C-acyltransferase (decarboxylating), EC 2.3.1.179, 2.3.1.41
   H+ + Butyryl-ACP + Malonyl-acyl-carrierprotein- => CO2 + 3-Oxohexanoyl-[acp] + ACP  (cytosol)
   Genes: LR027880_1_312 or LR027880_1_313 or LR027880_1_316
   KEGG R04952; MetaNetX MNXR109245

3. (3R)-3-Hydroxyhexanoyl-[acyl-carrier-protein]:NADP+ oxidoreductase, EC 1.1.1.100
   NADP + D-3-Hydroxyhexanoyl-[acp] <=> H+ + NADPH + 3-Oxohexanoyl-[acp]  (cytosol)
   Genes: LR027880_1_312
   KEGG R04953; MetaNetX MNXR94952

4. acetyl-CoA:[acyl-carrier-protein] S-acetyltransferase, EC 2.3.1.180
   Acetyl-CoA + ACP <=> CoA + Acetyl-ACP  (cytosol)
   Genes: LR027880_1_312 or LR027880_1_316
   KEGG R01624; MetaNetX MNXR95376

5. Acyl-[acyl-carrier-protein]:malonyl-[acyl-carrier-protein] C-acyltransferase (decarboxylating), EC 2.3.1.179, 2.3.1.41
   H+ + Malonyl-acyl-carrierprotein- + Acetyl-ACP => CO2 + Acetoacetyl-ACP + ACP  (cytosol)
   Genes: LR027880_1_312 or LR027880_1_313 or LR027880_1_316
   KEGG R04355; MetaNetX MNXR100912

6. (3R)-3-Hydroxybutanoyl-[acyl-carrier protein]:NADP+ oxidoreductase, EC 1.1.1.100
   NADP + (R)-3-Hydroxybutanoyl-[acyl-carrier protein] <=> H+ + NADPH + Acetoacetyl-ACP  (cytosol)
   Genes: LR027880_1_312
   KEGG R04533; MetaNetX MNXR94951

7. Malonyl-CoA:[acyl-carrier-protein] S-malonyltransferase, EC 2.3.1.39
   Malonyl-CoA + ACP => CoA + Malonyl-acyl-carrierprotein-  (cytosol)
   Genes: LR027880_1_311 or LR027880_1_312
   KEGG R01626; MetaNetX MNXR101421

8. Octanoyl-[acyl-carrier protein]:malonyl-[acyl-carrier-protein] C-acyltransferase (decarboxylating), EC 2.3.1.179, 2.3.1.41
   H+ + Octanoyl-ACP + Malonyl-acyl-carrierprotein- => CO2 + 3-oxodecanoyl-acp + ACP  (cytosol)
   Genes: LR027880_1_312 or LR027880_1_313 or LR027880_1_316
   KEGG R04960; MetaNetX MNXR109251

9. (3R)-3-Hydroxydecanoyl-[acyl-carrier-protein]:NADP+ oxidoreductase, EC 1.1.1.100
   H+ + NADPH + 3-oxodecanoyl-acp => NADP + (R)-3-Hydroxydecanoyl-[acyl-carrier protein]  (cytosol)
   Genes: LR027880_1_312
   KEGG R04534; MetaNetX MNXR94941

10. (3R)-3-Hydroxybutanoyl-[acyl-carrier-protein] hydro-lyase, EC 2.3.1.85, 2.3.1.86
   (R)-3-Hydroxydecanoyl-[acyl-carrier protein] <=> H2O + (2E)-Decenoyl-[acp]  (cytosol)
   Genes: LR027880_1_312
   KEGG R04535; MetaNetX MNXR94876

11. Decanoyl-[acyl-carrier protein]:malonyl-CoA C-acyltransferase(decarboxylating, oxoacyl- and enoyl-reducing), EC 1.3.1.9
   H+ + NADH + (2E)-Decenoyl-[acp] => NAD + Decanoyl-ACP  (cytosol)
   Genes: LR027880_1_310
   KEGG R04961; MetaNetX MNXR109252

12. Decanoyl-[acyl-carrier protein]:malonyl-[acyl-carrier-protein] C-acyltransferase (decarboxylating), EC 2.3.1.179, 2.3.1.41
   H+ + Decanoyl-ACP + Malonyl-acyl-carrierprotein- => CO2 + 3-oxododecanoyl-acp + ACP  (cytosol)
   Genes: LR027880_1_312 or LR027880_1_313 or LR027880_1_316
   KEGG R04963; MetaNetX MNXR109254

13. (3R)-3-Hydroxydodecanoyl-[acyl-carrier-protein]:NADP+ oxidoreductase, EC 1.1.1.100
   NADP + D-3-Hydroxydodecanoyl-[acp] <=> H+ + NADPH + 3-oxododecanoyl-acp  (cytosol)
   Genes: LR027880_1_312
   KEGG R04964; MetaNetX MNXR94942

14. fatty-acyl-ACP hydrolase, EC 3.1.2.14
   H2O + Decanoyl-ACP => H+ + ACP + Decanoate  (cytosol)
   KEGG R08158; MetaNetX MNXR111735

15. Decanoyl-[acyl-carrier protein]:malonyl-CoA C-acyltransferase(decarboxylating, oxoacyl- and enoyl-reducing and thioester-hydrolysing), EC 1.3.1.10, 1.3.1.104, 1.3.1.39
   H+ + NADPH + (2E)-Decenoyl-[acp] => NADP + Decanoyl-ACP  (cytosol)
   Genes: LR027880_1_310
   KEGG R04962; MetaNetX MNXR109253

16. Tetradecanoyl-[acyl-carrier protein]:malonyl-[acyl-carrier-protein] C-acyltransferase (decarboxylating), EC 2.3.1.179, 2.3.1.41
   H+ + Myristoyl-ACP + Malonyl-acyl-carrierprotein- => CO2 + 3-oxohexadecanoyl-acp + ACP  (cytosol)
   Genes: LR027880_1_312 or LR027880_1_313 or LR027880_1_316
   KEGG R04968; MetaNetX MNXR109257

17. (3R)-3-Hydroxypalmitoyl-[acyl-carrier-protein]:NADP+ oxidoreductase, EC 1.1.1.100
   NADP + R-3-hydroxypalmitoyl-acyl-carrierprotein- <=> H+ + NADPH + 3-oxohexadecanoyl-acp  (cytosol)
   Genes: LR027880_1_312
   KEGG R04543; MetaNetX MNXR94946

18. dodecanoyl-[acyl-carrier-protein]:malonyl-[acyl-carrier-protein] C-acyltransferase (decarboxylating), EC 2.3.1.179, 2.3.1.41
   H+ + Dodecanoyl-ACP + Malonyl-acyl-carrierprotein- => CO2 + 3-oxotetradecanoyl-acp + ACP  (cytosol)
   Genes: LR027880_1_312 or LR027880_1_313 or LR027880_1_316
   KEGG R04726; MetaNetX MNXR109082

19. (3R)-3-Hydroxytetradecanoyl-[acyl-carrier-protein]:NADP+ oxidoreductase, EC 1.1.1.100
   NADP + HMA <=> H+ + NADPH + 3-oxotetradecanoyl-acp  (cytosol)
   Genes: LR027880_1_312
   KEGG R04566; MetaNetX MNXR94944

20. hexanoyl-[acyl-carrier protein]:malonyl-[acyl-carrier-protein] C-acyltransferase (decarboxylating), EC 2.3.1.179, 2.3.1.41
   H+ + Hexanoyl-ACP + Malonyl-acyl-carrierprotein- => CO2 + 3-oxooctanoyl-acp + ACP  (cytosol)
   Genes: LR027880_1_312 or LR027880_1_313 or LR027880_1_316
   KEGG R04957; MetaNetX MNXR109248

21. (3R)-3-Hydroxyoctanoyl-[acyl-carrier-protein]:NADP+ oxidoreductase, EC 1.1.1.100
   NADP + (R)-3-Hydroxyoctanoyl-[acyl-carrier protein] <=> H+ + NADPH + 3-oxooctanoyl-acp  (cytosol)
   Genes: LR027880_1_312
   KEGG R04536; MetaNetX MNXR94953

22. Dodecanoyl-[acyl-carrier protein]:malonyl-CoA C-acyltransferase(decarboxylating, oxoacyl- and enoyl-reducing), EC 1.3.1.9
   H+ + NADH + (2E)-Dodecenoyl-[acp] => NAD + Dodecanoyl-ACP  (cytosol)
   Genes: LR027880_1_310
   KEGG R04724; MetaNetX MNXR109080

23. Dodecanoyl-[acyl-carrier-protein] hydrolase, EC 3.1.2.21
   H2O + Dodecanoyl-ACP => H+ + ACP + ddca  (cytosol)
   Genes: LR027880_1_176 or LR027880_1_2300
   KEGG R04014; MetaNetX MNXR108591

24. (3R)-3-Hydroxybutanoyl-[acyl-carrier-protein] hydro-lyase, EC 2.3.1.85, 2.3.1.86
   D-3-Hydroxyhexanoyl-[acp] <=> H2O + (2E)-Hexenoyl-[acp]  (cytosol)
   Genes: LR027880_1_312
   KEGG R04954; MetaNetX MNXR94887

25. Hexanoyl-[acyl-carrier protein]:malonyl-CoA C-acyltransferase(decarboxylating, oxoacyl- and enoyl-reducing), EC 1.3.1.9
   H+ + NADH + (2E)-Hexenoyl-[acp] => NAD + Hexanoyl-ACP  (cytosol)
   Genes: LR027880_1_310
   KEGG R04955; MetaNetX MNXR109246

26. Hexanoyl-[acyl-carrier protein]:oxoacyl- and enoyl-reducing and thioester-hydrolysing), EC 1.3.1.10, 1.3.1.104, 1.3.1.39
   H+ + NADPH + (2E)-Hexenoyl-[acp] => NADP + Hexanoyl-ACP  (cytosol)
   Genes: LR027880_1_310
   KEGG R04956; MetaNetX MNXR109247

27. (3R)-3-Hydroxypalmitoyl-[acyl-carrier-protein] hydro-lyase, EC 2.3.1.85, 2.3.1.86
   R-3-hydroxypalmitoyl-acyl-carrierprotein- <=> H2O + (2E)-Hexadecenoyl-[acp]  (cytosol)
   Genes: LR027880_1_312
   KEGG R04544; MetaNetX MNXR94881

28. Hexadecanoyl-[acyl-carrier protein]:malonyl-CoA C-acyltransferase(decarboxylating, oxoacyl- and enoyl-reducing), EC 1.3.1.9
   H+ + NADH + (2E)-Hexadecenoyl-[acp] => NAD + hexadecanoyl-acp  (cytosol)
   Genes: LR027880_1_310
   KEGG R04969; MetaNetX MNXR109258

29. Hexadecanoyl-[acyl-carrier protein:malonyl-CoA C-acyltransferase(decarboxylating, oxoacyl- and enoyl-reducing and thioester-hydrolysing), EC 1.3.1.10, 1.3.1.104, 1.3.1.39
   H+ + NADPH + (2E)-Hexadecenoyl-[acp] => NADP + hexadecanoyl-acp  (cytosol)
   Genes: LR027880_1_310
   KEGG R04970; MetaNetX MNXR109259

30. (3R)-3-Hydroxybutanoyl-[acyl-carrier-protein] hydro-lyase, EC 2.3.1.85, 2.3.1.86
   (R)-3-Hydroxyoctanoyl-[acyl-carrier protein] => H2O + (2E)-Octenoyl-[acp]  (cytosol)
   Genes: LR027880_1_312
   KEGG R04537; MetaNetX MNXR94888

31. Octanoyl-[acyl-carrier protein]:malonyl-CoA C-acyltransferase(decarboxylating, oxoacyl- and enoyl-reducing), EC 1.3.1.9
   H+ + NADH + (2E)-Octenoyl-[acp] => NAD + Octanoyl-ACP  (cytosol)
   Genes: LR027880_1_310
   KEGG R04958; MetaNetX MNXR109249

32. fatty-acyl-ACP hydrolase, EC 3.1.2.14
   H2O + Octanoyl-ACP => H+ + ACP + octanoate  (cytosol)
   KEGG R08157; MetaNetX MNXR111734

33. Octanoyl-[acyl-carrier protein]:malonyl-CoA C-acyltransferase(decarboxylating, oxoacyl- and enoyl-reducing and thioester-hydrolysing), EC 1.3.1.10, 1.3.1.104, 1.3.1.39
   H+ + NADPH + (2E)-Octenoyl-[acp] => NADP + Octanoyl-ACP  (cytosol)
   Genes: LR027880_1_310
   KEGG R04959; MetaNetX MNXR109250

34. (3R)-3-Hydroxypalmitoyl-[acyl-carrier-protein] hydro-lyase, EC 2.3.1.85, 2.3.1.86
   HMA <=> H2O + (2E)-Tetradecenoyl-[acp]  (cytosol)
   Genes: LR027880_1_312
   KEGG R04568; MetaNetX MNXR94879

35. Tetradecanoyl-[acyl-carrier protein]:malonyl-CoA C-acyltransferase(decarboxylating, oxoacyl- and enoyl-reducing), EC 1.3.1.9
   H+ + NADH + (2E)-Tetradecenoyl-[acp] => NAD + Myristoyl-ACP  (cytosol)
   Genes: LR027880_1_310
   KEGG R04966; MetaNetX MNXR109255

36. fatty-acyl-ACP hydrolase, EC 3.1.2.14
   H2O + Myristoyl-ACP => H+ + ACP + Myristic acid  (cytosol)
   KEGG R08159; MetaNetX MNXR111736

37. Tetradecanoyl-[acyl-carrier protein]:malonyl-CoA C-acyltransferase(decarboxylating, oxoacyl- and enoyl-reducing and thioester-hydrolysing), EC 1.3.1.10, 1.3.1.104, 1.3.1.39
   H+ + NADPH + (2E)-Tetradecenoyl-[acp] => NADP + Myristoyl-ACP  (cytosol)
   Genes: LR027880_1_310
   KEGG R04967; MetaNetX MNXR109256

38. Dodecanoyl-[acyl-carrier protein]: malonyl-CoA C-acyltransferase(decarboxylating, oxoacyl- and enoyl-reducing and thioester-hydrolysing), EC 1.3.1.10, 1.3.1.104, 1.3.1.39
   H+ + NADPH + (2E)-Dodecenoyl-[acp] => NADP + Dodecanoyl-ACP  (cytosol)
   Genes: LR027880_1_310
   KEGG R04725; MetaNetX MNXR109081

39. fatty-acyl-ACP hydrolase, EC 3.1.2.14
   H2O + Octadecanoyl-ACP => H+ + ACP + ocdca  (cytosol)

40. RXN-9548, EC 3.1.2.14
   H2O + Stearoyl-[acyl-carrier protein] => H+ + ACP + ocdca  (cytosol)

Subsystem: palmitate biosynthesis I (type I fatty acid synthase)